Pyruvate metabolism in Hydrogenobacter thermophilus (strain DSM 6534 / IAM 12695 / TK-6)
Subsystem of Path2Models BMID000000141267, a genome-scale metabolic model of Hydrogenobacter thermophilus (strain DSM 6534 / IAM 12695 / TK-6). It holds 28 reactions and 51 genes.
The model assigns no subsystems; reactions are grouped by the KEGG pathway of their KEGG reaction, so a group may be only a fragment of its pathway. Arrows are two-way because the pipeline did not curate directions.

1. Acetyl-CoA:carbon-dioxide ligase (ADP-forming) (MNXR358_i), EC 6.4.1.2
   H(+) + malonyl-CoA(5-) + ADP + phosphate <=> acetyl-CoA(4-) + ATP + bicarbonate  (intracellular)
   Genes: HTH_0262 or HTH_1623 or HTH_1705 or HTH_1917

2. Pyruvate:carbon-dioxide ligase (ADP-forming) (MNXR4112_i), EC 6.4.1.1
   pyruvate + ATP + bicarbonate <=> H(+) + oxaloacetate + ADP + phosphate  (intracellular)
   Genes: HTH_1392 or HTH_1393 or HTH_1452 or HTH_1598 or MetaCyc_GC72_1921_MONOMER or MetaCyc_GC72_1922_MONOMER

3. (S)-malate:NAD+ oxidoreductase (MNXR3464_i), EC 1.1.1.299, 1.1.1.37, 1.1.1.38
   H(+) + NADH(2-) + oxaloacetate <=> NAD(+) + (S)-malate  (intracellular)
   Genes: HTH_0756

4. (S)-malate hydro-lyase (fumarate-forming) (MNXR2338_i), EC 4.2.1.2
   H2O + fumarate(2-) <=> (S)-malate  (intracellular)
   Genes: HTH_0301 or HTH_0757 or MetaCyc_GC72_1535_MONOMER or MetaCyc_GC72_1536_MONOMER

5. (S)-malate:NADP+ oxidoreductase (MNXR3468_i), EC 1.1.1.299, 1.1.1.82
   H(+) + oxaloacetate + NADPH <=> NADP(+) + (S)-malate  (intracellular)
   Genes: HTH_0756

6. acetyl-CoA:glyoxylate C-acetyltransferase (thioester-hydrolysing, carboxymethyl-forming) (MNXR3388_i), EC 2.3.3.9, 4.1.3.2
   H2O + acetyl-CoA(4-) + glyoxylate <=> H(+) + CoA + (S)-malate  (intracellular)

7. enzyme N6-(dihydrolipoyl)lysine:NAD+ oxidoreductase (MNXR60456_i), EC 1.8.1.4
   H(+) + NADH(2-) + Enzyme N6-(lipoyl)lysine <=> dihydrolipoylprotein + NAD(+)  (intracellular)
   Genes: HTH_1209 or HTH_1496 or HTH_1092 or HTH_1093 or HTH_1493 or HTH_1494 or HTH_1495 or HTH_1095 or HTH_1096 or HTH_1097 or HTH_1098 or HTH_1551 or HTH_1552 or HTH_1553

8. acetyl-CoA:enzyme N6-(dihydrolipoyl)lysine S-acetyltransferase (MNXR15075_i), EC 2.3.1.12
   dihydrolipoylprotein + acetyl-CoA(4-) <=> CoA + [Dihydrolipoyllysine-residue acetyltransferase] S-acetyldihydrolipoyllysine  (intracellular)
   Genes: HTH_1495 or HTH_1209 or HTH_1493 or HTH_1494 or HTH_1496 or HTH_1095 or HTH_1096 or HTH_1097 or HTH_1098 or HTH_1551 or HTH_1552 or HTH_1553

9. R03270 (MNXR59470_i), EC 1.2.4.1
   H(+) + [Dihydrolipoyllysine-residue acetyltransferase] S-acetyldihydrolipoyllysine + Thiamine diphosphate <=> 2-Hydroxyethyl-ThPP + Enzyme N6-(lipoyl)lysine  (intracellular)
   Genes: HTH_1493 or HTH_1494 or HTH_1209 or HTH_1495 or HTH_1496 or HTH_1095 or HTH_1096 or HTH_1097 or HTH_1098 or HTH_1551 or HTH_1552 or HTH_1553

10. pyruvate:thiamin diphosphate acetaldehydetransferase (decarboxylating) (MNXR59103_i), EC 1.2.4.1, 2.2.1.6, 4.1.1.1
   H(+) + H(+) + pyruvate + Thiamine diphosphate <=> CO(2) + 2-Hydroxyethyl-ThPP  (intracellular)
   Genes: HTH_1493 or HTH_1494 or HTH_0637 or HTH_0638 or HTH_1209 or HTH_1495 or HTH_1496 or HTH_1095 or HTH_1096 or HTH_1097 or HTH_1098 or HTH_1551 or HTH_1552 or HTH_1553

11. pyruvate:ferredoxin 2-oxidoreductase (CoA-acetylating) (MNXR56605_i), EC 1.2.7.-, 1.2.7.1
   H(+) + CO(2) + reduced ferredoxin + acetyl-CoA(4-) <=> CoA + oxidized ferredoxin + pyruvate  (intracellular)
   Genes: HTH_1095 or HTH_1096 or HTH_1097 or HTH_1098 or HTH_1551 or HTH_1552 or HTH_1553 or HTH_1209 or HTH_1493 or HTH_1494 or HTH_1495 or HTH_1496 or MetaCyc_GC72_1876_MONOMER or MetaCyc_GC72_1877_MONOMER or MetaCyc_GC72_1878_MONOMER or MetaCyc_GC72_1879_MONOMER or MetaCyc_GC72_1880_MONOMER

12. ATP:pyruvate,water phosphotransferase (MNXR4414_i), EC 2.7.9.2
   H2O + pyruvate + ATP <=> 2 H(+) + AMP + phosphoenolpyruvate + phosphate  (intracellular)
   Genes: HTH_1644 or MetaCyc_GC72_1883_MONOMER

13. ATP:pyruvate 2-O-phosphotransferase (MNXR4545_i), EC 2.7.1.40
   pyruvate + ATP <=> H(+) + ADP + phosphoenolpyruvate  (intracellular)
   Genes: HTH_0066 or HTH_1644

14. NTP:pyruvate O2-phosphotransferase (MNXR15015_i), EC 2.7.1.40
   pyruvate + ribonucleoside triphosphate <=> ribonucleoside diphosphate + phosphoenolpyruvate  (intracellular)
   Genes: HTH_1644

15. Acetyl-CoA:formate C-acetyltransferase (MNXR4175_i), EC 1.97.1.4, 2.3.1.54
   CoA + pyruvate <=> acetyl-CoA(4-) + formate  (intracellular)
   Genes: HTH_1095 or HTH_1096 or HTH_1097 or HTH_1098 or HTH_1209 or HTH_1493 or HTH_1494 or HTH_1495 or HTH_1496 or HTH_1551 or HTH_1552 or HTH_1553

16. acetyl-CoA:3-methyl-2-oxobutanoate C-acetyltransferase (thioester-hydrolysing, carboxymethyl-forming) (MNXR3135_i), EC 2.3.3.13, 4.1.3.12
   H2O + acetyl-CoA(4-) + 3-methyl-2-oxobutanoate <=> H(+) + CoA + (2S)-2-isopropylmalate(2-)  (intracellular)
   Genes: HTH_0813 or HTH_1361 or MetaCyc_GC72_1685_MONOMER

17. acetyl-CoA:2-oxoglutarate C-acetyltransferase (thioester-hydrolysing, carboxymethyl forming) (MNXR2925_i), EC 2.3.3.14, 4.1.3.21
   H2O + 2-oxoglutarate + acetyl-CoA(4-) <=> H(+) + (2R)-homocitrate + CoA  (intracellular)
   Genes: HTH_1130 or MetaCyc_GC72_883_MONOMER

18. acetyl adenylate:CoA acetyltransferase (MNXR56276_i), EC 6.2.1.1
   H(+) + AMP + acetyl-CoA(4-) <=> CoA + acetyl AMP  (intracellular)
   Genes: HTH_0077

19. ATP:acetate adenylyltransferase (MNXR56306_i), EC 6.2.1.1
   H(+) + acetate + ATP <=> diphosphate(3-) + acetyl AMP  (intracellular)
   Genes: HTH_0077

20. diphosphate:acetate phosphotransferase (MNXR8294_i), EC 2.7.2.12
   acetyl phosphate(2-) + phosphate <=> diphosphate(3-) + acetate  (intracellular)
   Genes: HTH_0628

21. ATP:acetate phosphotransferase (MNXR390_i), EC 2.7.2.1, 2.7.2.15
   acetyl phosphate(2-) + ADP <=> acetate + ATP  (intracellular)
   Genes: HTH_0628 or MetaCyc_GC72_1331_MONOMER

22. Acetyl phosphate phosphohydrolase (MNXR461_i), EC 3.6.1.7
   H2O + acetyl phosphate(2-) <=> H(+) + acetate + phosphate  (intracellular)
   Genes: HTH_1235

23. Acetate:CoA ligase (ADP-forming) (MNXR9724_i), EC 6.2.1.13
   CoA + acetate + ATP <=> acetyl-CoA(4-) + ADP + phosphate  (intracellular)
   Genes: HTH_0077

24. acetaldehyde:NAD+ oxidoreductase (CoA-acetylating) (MNXR353_i), EC 1.2.1.10
   H(+) + NADH(2-) + acetyl-CoA(4-) <=> CoA + acetaldehyde + NAD(+)  (intracellular)

25. (R)-Lactate:NAD+ oxidoreductase (MNXR3212_i), EC 1.1.1.28
   H(+) + NADH(2-) + pyruvate <=> (R)-lactate + NAD(+)  (intracellular)

26. acetyl-CoA:phosphate acetyltransferase (MNXR4502_i), EC 2.3.1.8
   CoA + acetyl phosphate(2-) <=> acetyl-CoA(4-) + phosphate  (intracellular)

27. oxaloacetate carboxy-lyase (pyruvate-forming) (MNXR3932_i), EC 1.1.1.38, 1.1.1.40, 4.1.1.-, 4.1.1.3
   H(+) + oxaloacetate <=> CO(2) + pyruvate  (intracellular)
   Genes: HTH_1392 or HTH_1393 or HTH_1452 or HTH_1598

28. Succinate:ubiquinone oxidoreductase (MNXR35686_i), EC 1.3.5.1
   succinate(2-) + Ubiquinone <=> Ubiquinol + fumarate(2-)  (intracellular)
   Genes: HTH_0983 or HTH_1106 or HTH_1421

Genes: HTH_1493, HTH_1494, HTH_0637, HTH_0638, HTH_1209, HTH_1495, HTH_1496, HTH_1095, HTH_1096, HTH_1097, HTH_1098, HTH_1551, HTH_1552, HTH_1553, HTH_1092, HTH_1093, MetaCyc_GC72_1876_MONOMER, MetaCyc_GC72_1877_MONOMER, MetaCyc_GC72_1878_MONOMER, MetaCyc_GC72_1879_MONOMER, MetaCyc_GC72_1880_MONOMER, HTH_0301, HTH_0757, MetaCyc_GC72_1535_MONOMER, MetaCyc_GC72_1536_MONOMER, HTH_0756, HTH_1392, HTH_1393, HTH_1452, HTH_1598, MetaCyc_GC72_1921_MONOMER, MetaCyc_GC72_1922_MONOMER, HTH_0813, HTH_1361, MetaCyc_GC72_1685_MONOMER, HTH_1130, MetaCyc_GC72_883_MONOMER, HTH_1644, MetaCyc_GC72_1883_MONOMER, HTH_0077, HTH_0262, HTH_1623, HTH_1705, HTH_1917, HTH_0628, MetaCyc_GC72_1331_MONOMER, HTH_1235, HTH_0066, HTH_0983, HTH_1106, HTH_1421